AGORA2 Salmonella enterica subsp enterica serovar Typhimurium str STm8: Heme synthesis
Organism: Salmonella enterica subsp enterica serovar Typhimurium str STm8
9 reactions and 10 genes.

1. Ferrochelatase, Cytosol (FCLTc)
   Fe2+ + Protoporphyrin → 2 proton + Protoheme  (cytosol)
   Genes: B576_RS47555

2. Heme O synthase (HEMEOS), EC 2.5.1.-
   Farnesyl diphosphate + Water + Protoheme → Heme O + Diphosphate  (cytosol)
   Genes: B576_RS47310

3. glutamate-1-semialdehyde aminotransferase (G1SAT), EC 5.4.3.8
   L-Glutamate 1-semialdehyde ⇌ 5-Amino-4-oxopentanoate  (cytosol)
   Genes: B576_RS33780

4. Porphobilinogen Synthase (PPBNGS), EC 4.2.1.24
   2 5-Amino-4-oxopentanoate → 2 Water + proton + Porphobilinogen  (cytosol)
   Genes: B576_RS46970

5. Hydroxymethylbilane Synthase (HMBS), EC 2.5.1.61, 4.3.1.8
   Water + 4 Porphobilinogen → Hydroxymethylbilane + 4 Ammonium  (cytosol)
   Genes: B576_RS39085

6. Uroporphyrinogen-Iii Synthase (UPP3S), EC 4.2.1.75
   Hydroxymethylbilane → Water + Uroporphyrinogen III  (cytosol)
   Genes: B576_RS39080 or (WP_000107071.1 or B576_RS46960)

7. Uroporphyrinogen Decarboxylase (Uroporphyrinogen Iii) (UPPDC1), EC 4.1.1.37
   4 proton + Uroporphyrinogen III → 4 Carbon dioxide + Coproporphyrinogen III  (cytosol)
   Genes: B576_RS36865

8. Coproporphyrinogen Oxidase (O2 Required) (CPPPGO), EC 1.3.3.3
   Coproporphyrinogen III + 2 proton + O2 → 2 Carbon dioxide + 2 Water + Protoporphyrinogen IX  (cytosol)
   Genes: B576_RS49015

9. uroporphyrinogen decarboxylase (uroporphyrinogen I) (UPPDC2b), EC 4.1.1.37
   UroporphyrinogenI + 4 proton → 4 Carbon dioxide + Coproporphyrinogen I  (cytosol)
   Genes: B576_RS36865

Genes: B576_RS49015, B576_RS47555, B576_RS33780, B576_RS47310, B576_RS39085, B576_RS46970, B576_RS39080, WP_000107071.1, B576_RS46960, B576_RS36865